Fatty Acid Biosynthesis (SMP0431403)

Organism: Yersinia pseudotuberculosis PB1/+
Category: Metabolite Pathway / Metabolic
Propagated by homology from SMP0000919

Summary
The fatty acid biosynthesis starts from acetyl-CoA reacting either with a holo-[acp] through a 3-oxoacyl-[acp] synthase 3 resulting in an acetyl-[acp] or react with hydrogen carbonate through an ATP driven acetyl-CoA carboxylase resulting in a malonyl-CoA. Malonyl-CoA reacts with a holo-acp] through a malonyl-CoA-ACP transacylase resulting in a malonyl-[acp]. This compound can react with a KASI protein resulting in an acetyl-[acp]. A malonyl-[acp] can also react with an acetyl-[acp] through KASI and KASII or with acetyl-CoA through a beta-ketoacyl-ACP synthase to produce an acetoacetyl-[acp]. An acetoacetyl-[acp] is also known as a 3-oxoacyl-[acp]. A 3-oxoacyl-[acp] is reduced through a NDPH mediated 3-oxoacyl-[acp] reductase resulting in a (3R)-3-hydroxyacyl-[acp] (R3 hydroxydecanoyl-[acp]) which can either join the fatty acid metabolism, be dehydrated by an 3R-hydroxymyristoyl-[acp] dehydratase to produce a trans-2-enoyl-[acp] or be dehydrated by a hydroxydecanoyl-[acp] to produce a trans-delta2 decenoyl-[acp]. Trans-2-enoyl-[acp] is reduced by a NADH driven enoyl-[acp] reductase resulting in a 2,3,4-saturated fatty acyl-[acp]. This product then reacts with malonyl-[acp] through KASI and KASII resulting in a holo-acyl carrier protein and a 3- oxoacyl-[acp]. Trans-delta2 decenoyl-[acp] reacts with a 3-hydroxydecanoyl-[acp] dehydrase producing a cis-delta 3-decenoyl-ACP. This product then reacts with KASI to produce a 3-oxo-cis-delta5-dodecenoyl-[acp], which in turn is reduced by a NADPH driven 3-oxoacyl-[acp] resulting in a 3R-hydroxy cis delta5-dodecenoyl-acp. This product is dehydrated by a (3R)-hydroxymyristoyl-[acp] dehydratase resulting in a trans-delta 3- cis-delta 5-dodecenoyl-[acp] which in turn is reduced by a NADH driven enoyl-[acp] reductase resulting in a cis-delta5-dodecenoyl-acp which becomes a metabolite of fatty acid metabolism